One subsystem of blankName (saracardoso/Metabolic_Models), a genome-scale metabolic model of Homo sapiens: 6 reactions and 13 genes.

1. MAR06509, EC 3.6.1.9, 3.6.1.18
   FAD + H2O -> AMP + FMN + 2 H+  (cytosol)
   Genes: ENPP3 or ENPP1
   Evidence: PMID 11579996, 11946484, 1315502, 5636362, 8881717, 9211338 Closed in the default model.

2. MAR06507, EC 3.1.3.2
   FMN + H2O -> Pi + riboflavin  (cytosol)
   Genes: ACP3 or ACP5 or ACP4 or ACP1 or PXYLP1 or ACP6 or ACP7
   Evidence: PMID 12623014, 14630025

3. MAR06506, EC 2.7.1.26
   ATP + riboflavin -> ADP + FMN + H+  (cytosol)
   Genes: RFK
   Evidence: PMID 12623014, 14630025

4. MAR06508, EC 2.7.7.2
   ATP + FMN + H+ -> FAD + PPi  (cytosol)
   Genes: FLAD1 or LENEP
   Evidence: PMID 16643857, 2157358, 6298797 Closed in the default model.

5. MAR06510, EC 1.5.1.38
   FAD + H+ + NADH -> FADH2 + NAD+  (cytosol)
   Evidence: PMID 10620517 Closed in the default model.

6. MAR06511, EC 1.5.1.30
   FAD + H+ + NADPH -> FADH2 + NADP+  (cytosol)
   Genes: BLVRB
   Evidence: PMID 10620517

Genes: RFK, ACP3, ACP5, ACP4, ACP1, PXYLP1, ACP6, ACP7, FLAD1, LENEP, ENPP3, ENPP1, BLVRB

Subsystem: Riboflavin metabolism